AGORA2 Erysipelatoclostridium nov ERR2221185: Starch and sucrose metabolism
Organism: Erysipelatoclostridium nov ERR2221185
19 reactions and 14 genes.

- cellobiose + H2O => 2 D-glucose in the cytosol. 1,4-beta-D-Glucan glucohydrolase (EC 3.2.1.21), encoded by ERR2221185.contigs.RAST.CDS.1327 or ERR2221185.contigs.RAST.CDS.2261.
- H2O + alpha-Methyl-D-glucoside <=> D-glucose + methanol in the cytosol. beta-glucosidase (methyl-alpha-D-glucoside) (EC 3.2.1.21), encoded by ERR2221185.contigs.RAST.CDS.2261 or ERR2221185.contigs.RAST.CDS.1327.
- H2O + beta-Methylglucoside <=> D-glucose + methanol in the cytosol. beta-glucosidase (EC 3.2.1.21), encoded by ERR2221185.contigs.RAST.CDS.1327 or ERR2221185.contigs.RAST.CDS.2261.
- Dextrin + 5 H2O => 6 D-glucose in the cytosol. Maltodextrin glucosidase (dextrin) (EC 3.2.1.20), encoded by ERR2221185.contigs.RAST.CDS.2540.
- H2O + Sucrose 6-phosphate => D-Fructose + D-Glucose 6-phosphate in the cytosol. beta-fructofuranosidase (EC 3.2.1.26), encoded by ERR2221185.contigs.RAST.CDS.1724 or ERR2221185.contigs.RAST.CDS.1723 or ERR2221185.contigs.RAST.CDS.2213.
- ADP alpha-D-glucoside(2-) => ADP + Glycogen + H+ in the cytosol. glycogen synthase (ADPGlc) (EC 2.4.1.21), encoded by ERR2221185.contigs.RAST.CDS.2827.
- Glycogen + phosphate => D-Glucose 1-phosphate in the cytosol. glycogen phosphorylase, encoded by ERR2221185.contigs.RAST.CDS.186.
- H2O + Isomaltose, Brachiose => 2 D-glucose in the cytosol. Isomaltose 6-alpha-D-glucanohydrolase (EC 3.2.1.10), encoded by ERR2221185.contigs.RAST.CDS.2540.
- Maltose + maltotriose => D-glucose + Maltotetraose in the cytosol. Amylomaltase (maltotriose) (EC 2.4.1.25), encoded by ERR2221185.contigs.RAST.CDS.2448.
- Maltose + Maltotetraose => D-glucose + maltopentaose in the cytosol. Amylomaltase (maltotetraose) (EC 2.4.1.25), encoded by ERR2221185.contigs.RAST.CDS.2448.
- Maltose + maltopentaose => D-glucose + Maltohexaose in the cytosol. Amylomaltase (maltopentaose) (EC 2.4.1.25), encoded by ERR2221185.contigs.RAST.CDS.2448.
- Maltose + Maltohexaose => D-glucose + maltoheptaose in the cytosol. Amylomaltase (maltohexaose) (EC 2.4.1.25), encoded by ERR2221185.contigs.RAST.CDS.2448.
- H2O + maltoheptaose => D-glucose + Maltohexaose in the cytosol. Maltodextrin glucosidase (maltoheptaose) (EC 3.2.1.1), encoded by ERR2221185.contigs.RAST.CDS.2540.
- H2O + Maltohexaose => D-glucose + maltopentaose in the cytosol. Maltodextrin glucosidase (maltohexaose) (EC 3.2.1.1), encoded by ERR2221185.contigs.RAST.CDS.2540.
- H2O + maltopentaose => D-glucose + Maltotetraose in the cytosol. Maltodextrin glucosidase (maltopentaose) (EC 3.2.1.1), encoded by ERR2221185.contigs.RAST.CDS.2540.
- H2O + Maltotetraose => D-glucose + maltotriose in the cytosol. Maltodextrin glucosidase (maltotetraose) (EC 3.2.1.1), encoded by ERR2221185.contigs.RAST.CDS.2540.
- H2O + maltotriose => D-glucose + Maltose in the cytosol. Maltodextrin Glucosidase (Maltotriose) (EC 3.2.1.20), encoded by ERR2221185.contigs.RAST.CDS.2540.
- H2O + Maltose => 2 D-glucose in the cytosol. Alpha-Glucosidase (EC 3.2.1.20), encoded by ERR2221185.contigs.RAST.CDS.2540 or (ERR2221185.contigs.RAST.CDS.128 or ERR2221185.contigs.RAST.CDS.1351 or ERR2221185.contigs.RAST.CDS.329).
- Acetyl-CoA + Maltose <=> Acetyl-maltose + CoA in the cytosol. maltose O-acetyltransferase (EC 2.3.1.79), encoded by ERR2221185.contigs.RAST.CDS.835 or ERR2221185.contigs.RAST.CDS.830.